120959.22 (emmamglass/ProbioticsAndWomensHealth): beta-Alanine metabolism
Organism: Mycobacterium kubicae
8 reactions and 88 genes.
The model file names no subsystems; reactions are grouped by the subsystem or pathway that their identifiers have in BiGG, VMH, KEGG or MetaCyc, so a group may be only a fragment of its pathway.
Gene identifiers with a prefix, such as mshg:MSG_04537, appear to be sequence matches in KEGG and can belong to other species.

reaction | equation | compartment | EC | gene rule | PMID
3-Hydroxypropionyl-CoA hydro-lyase | 3-Hydroxypropanoyl-CoA <=> H2O + Acrylyl-CoA | cytosol | 4.2.1.116, 4.2.1.17 | mshg:MSG_04537 or mmi:MMAR_0465 or mmal:CKJ54_07475 or mcz:BN45_51058 or sdf:ACG33_12435 or mav:MAV_3307 or mkn:MKAN_19490 or mit:OCO_35170 or mtu:Rv0456c or mav:MAV_1283 or mit:OCO_09560 or mcht:MCHIJ_42380 or mfj:MFLOJ_07070 or mpa:MAP_1486c or mkn:MKAN_09625 or mkn:MKAN_09930 or mnv:MNVI_45510 or mkn:MKAN_11570 or amq:AMETH_1832 or mkn:MKAN_10305 or mkn:MKAN_13465 or fal:FRAAL4766 or dex:HWD60_13890 or mcx:BN42_20374 or mfj:MFLOJ_05350 or mkn:MKAN_08175 or mmi:MMAR_1004 or mav:MAV_1028 or mfj:MFLOJ_41210 or mkn:MKAN_13990 or dih:G7047_23800 or mli:MULP_04610 or mtu:Rv3039c | -
Propanoyl-Coa:(Acceptor) 2,3-Oxidoreductase | Acrylyl-CoA + FADH2 => FAD + Propionyl-CoA | cytosol | 1.3.99.3 | mmi:MMAR_5311 or hru:Halru_1330 or myo:OEM_07800 or rpt:Rpal_1908 or rca:Rcas_1889 or eke:EK0264_09235 or rpe:RPE_3823 or mmal:CKJ54_10545 or dpc:A6048_00370 or fre:Franean1_4497 or mmi:MMAR_3982 or mkn:MKAN_09925 or rha:RHA1_ro10306 or hyn:F9K07_22795 or mshg:MSG_00141 or rin:ACS15_4403 or reh:H16_B0722 or mtuc:J113_21320 or psey:GU243_03785 or mxe:MYXE_09170 or mhad:B586_16330 or rpa:RPA1710 or mkn:MKAN_16700 or mkn:MKAN_15900 or btrm:SAMEA390648701313 or mit:OCO_49710 or rpc:RPC_2197 or mab:MAB_2081 or mkn:MKAN_22250 or mav:MAV_1091 or rpa:RPA4798 or mid:MIP_00543 or mkn:MKAN_15015 or fal:FRAAL2621 or rpa:RPA1709 or psee:FRP1_20730 or cuh:BJN34_31060 or rpa:RPA1236 or tbh:Tbon_09115 | -
3-aminopropanal:NAD+ oxidoreductase | H2O + NAD + 3-Aminopropanal <=> beta-Alanine + NADH + 2 H+ | cytosol | 1.2.1.-, 1.2.1.19, 1.2.1.3 | mft:XA26_02710 or mchi:AN480_05245 or mchi:AN480_20955 or cgd:CR3_4330 or mit:OCO_12500 or mid:MIP_07359 or mav:MAV_5147 or myo:OEM_06140 or mia:OCU_11780 or mkn:MKAN_05790 or sld:T261_0279 | -
Pantoate:Beta-Alanine Ligase (Amp-Forming) | ATP + beta-Alanine + Pantoate => PPi + AMP + 2 H+ + PAN | cytosol | 6.3.2.1 | mli:MULP_05366 | -
3-Aminopropanoate:2-oxoglutarate aminotransferase | 2-Oxoglutarate + beta-Alanine <=> L-Glutamate + 3-Oxopropanoate | cytosol | 2.6.1.19, 2.6.1.55 | mmal:CKJ54_15405 | -
3-Oxopropanoate:NAD+ oxidoreductase (decarboxylating, | NAD + CoA + 3-Oxopropanoate <=> NADH + CO2 + Acetyl-CoA | cytosol | 1.2.1.18, 1.2.1.27 | mkn:MKAN_19915 | -
3-Oxopropanoate:NADP+ oxidoreductase (decarboxylating, | NADP + CoA + 3-Oxopropanoate <=> NADPH + CO2 + Acetyl-CoA | cytosol | 1.2.1.18 | mkn:MKAN_19915 | -
L-Aspartate 1-Carboxy-Lyase (Beta-Alanine-Forming) | L-Aspartate + H+ => beta-Alanine + CO2 | cytosol | 4.1.1.11, 4.1.1.15 | mmm:W7S_02270 or mfj:MFLOJ_24540 | -